One subsystem of 525245.3 (emmamglass/ProbioticsAndWomensHealth), a genome-scale metabolic model of Gleimia coleocanis DSM 15436: 57 reactions and 39 genes.
The model file names no subsystems; reactions are grouped by the subsystem or pathway that their identifiers have in BiGG, VMH, KEGG or MetaCyc, so a group may be only a fragment of its pathway.
The model names genes by KEGG entries, such as cfi:Celf_1882. These are probably homologs, not this organism's own genes.

- CMP + ATP + H+ <=> ADP + CDP in the cytosol. Cytidylate Kinase (EC 2.7.4.14, 2.7.4.25), encoded by cfi:Celf_1882.
- CDP + trdrd <=> dCDP + H2O + trdox in the cytosol. 2'-Deoxycytidine diphosphate:oxidized-thioredoxin 2'-oxidoreductase (EC 1.17.4.1), encoded by pzi:CWO85_01355 or soo:FBF35_00560 or soo:FBF35_00715.
- dCMP + ATP + H+ <=> ADP + dCDP in the cytosol. Cytidylate Kinase (EC 2.7.4.14, 2.7.4.25), encoded by cfi:Celf_1882.
- dCTP + Cytidine <=> CMP + H+ + dCDP in the cytosol. dCTP:cytidine 5'-phosphotransferase (EC 2.7.1.48), encoded by blut:EW640_01235 or brr:C1N80_08300.
- Uridine + dCTP <=> H+ + UMP + dCDP in the cytosol. dCTP:uridine 5'-phosphotransferase (EC 2.7.1.48), encoded by blut:EW640_01235 or brr:C1N80_08300.
- ATP + H+ + UMP <=> ADP + UDP in the cytosol. Ump Kinase (EC 2.7.4.14, 2.7.4.22, 2.7.4.4), encoded by cfi:Celf_1882 or mcu:HMPREF0573_11339.
- H2O + UMP => Uridine + Phosphate in the cytosol. Rxnqt-4150 (EC 3.1.3.5), encoded by arca:HC352_06035 or kpl:KPaMU14_01875 or bih:BIP78_1623.
- H2O + H+ + Cytidine <=> NH3 + Uridine in the cytosol. Cytidine Deaminase (EC 3.5.4.5), encoded by blut:EW640_06790.
- ITP + Uridine <=> H+ + IDP + UMP in the cytosol. ITP:uridine 5'-phosphotransferase (EC 2.7.1.48), encoded by blut:EW640_01235 or brr:C1N80_08300.
- ITP + Cytidine <=> CMP + H+ + IDP in the cytosol. ITP:cytidine 5'-phosphotransferase (EC 2.7.1.48), encoded by blut:EW640_01235 or brr:C1N80_08300.
- Uridine + dUTP <=> H+ + UMP + dUDP in the cytosol. dUTP:uridine 5'-phosphotransferase (EC 2.7.1.48), encoded by blut:EW640_01235 or brr:C1N80_08300.
- dGTP + Uridine <=> H+ + UMP + dGDP in the cytosol. dGTP:uridine 5'-phosphotransferase (EC 2.7.1.48), encoded by blut:EW640_01235 or brr:C1N80_08300.
- GTP + Uridine <=> GDP + H+ + UMP in the cytosol. GTP:uridine 5'-phosphotransferase (EC 2.7.1.48), encoded by blut:EW640_01235 or brr:C1N80_08300.
- UTP + Uridine <=> UDP + H+ + UMP in the cytosol. UTP:uridine 5'-phosphotransferase (EC 2.7.1.48), encoded by blut:EW640_01235 or brr:C1N80_08300.
- Uridine + TTP <=> H+ + UMP + dTDP in the cytosol. dTTP:uridine 5'-phosphotransferase (EC 2.7.1.48), encoded by blut:EW640_01235 or brr:C1N80_08300.
- ATP + Uridine <=> ADP + H+ + UMP in the cytosol. ATP:uridine 5'-phosphotransferase (EC 2.7.1.48), encoded by blut:EW640_01235 or brr:C1N80_08300.
- dATP + Uridine <=> H+ + UMP + dADP in the cytosol. dATP:uridine 5'-phosphotransferase (EC 2.7.1.48), encoded by blut:EW640_01235 or brr:C1N80_08300.
- dATP + Cytidine <=> CMP + H+ + dADP in the cytosol. dATP:cytidine 5'-phosphotransferase (EC 2.7.1.48), encoded by blut:EW640_01235 or brr:C1N80_08300.
- TTP + Cytidine <=> dTDP + CMP + H+ in the cytosol. dTTP:cytidine 5'-phosphotransferase (EC 2.7.1.48), encoded by blut:EW640_01235 or brr:C1N80_08300.
- ATP + H+ + dTMP <=> ADP + dTDP in the cytosol. Thymidylate Kinase (EC 2.7.4.12, 2.7.4.13, 2.7.4.9), encoded by gob:Gobs_4597 or air:NCTC12972_02118.
- ATP + dTDP <=> ADP + TTP in the cytosol. Dtdp Phosphotransferase (EC 2.7.4.6), encoded by soo:FBF35_06165.
- dGTP + Cytidine <=> CMP + H+ + dGDP in the cytosol. dGTP:cytidine 5'-phosphotransferase (EC 2.7.1.48), encoded by blut:EW640_01235 or brr:C1N80_08300.
- UDP + trdrd <=> dUDP + trdox + H2O in the cytosol. 2'-Deoxyuridine 5'-diphosphate:oxidized-thioredoxin (EC 1.17.4.1), encoded by pzi:CWO85_01355 or soo:FBF35_00560 or soo:FBF35_00715.
- dUTP + Cytidine <=> CMP + H+ + dUDP in the cytosol. dUTP:cytidine 5'-phosphotransferase (EC 2.7.1.48), encoded by blut:EW640_01235 or brr:C1N80_08300.
- ATP + H+ + dUMP <=> ADP + dUDP in the cytosol. ATP:dUMP phosphotransferase (EC 2.7.4.4, 2.7.4.9), encoded by gob:Gobs_4597 or air:NCTC12972_02118.
- ATP + dUDP <=> ADP + dUTP in the cytosol. Dudp Phosphotransferase (EC 2.7.4.6), encoded by soo:FBF35_06165.
- dUTP + H2O => PPi + 2 H+ + dUMP in the cytosol. Dutp Pyrophosphatase (EC 3.6.1.19, 3.6.1.23), encoded by cga:Celgi_2230 or cst:CLOST_0588.
- dUMP + H2O => Phosphate + Deoxyuridine in the cytosol. 5'-Nucleotidase (Dump) (EC 3.1.3.5), encoded by arca:HC352_06035 or kpl:KPaMU14_01875 or bih:BIP78_1623.
- Deoxyuridine + Phosphate <=> Uracil + deoxyribose-1-phosphate in the cytosol. deoxyuridine:orthophosphate 2-deoxy-D-ribosyltransferase (EC 2.4.2.1, 2.4.2.23, 2.4.2.3), encoded by kii:KocCE7_09165 or avu:BK816_04845 or tpyo:X956_03735.
- Uracil + PRPP => UMP + PPi + H+ in the cytosol. UMP diphosphorylase (EC 2.4.2.9), encoded by actz:CWT12_00625 or plap:EAO79_13895.
- Hydrouracil + NAD <=> NADH + H+ + Uracil in the cytosol. 5,6-Dihydrouracil:NAD+ oxidoreductase (EC 1.3.1.1), encoded by deq:XM25_18050.
- Phosphate + Thymidine <=> Thymine + deoxyribose-1-phosphate in the cytosol. Thymidine:Phosphate Deoxy-Alpha-D-Ribosyltransferase (EC 2.4.2.2, 2.4.2.4), encoded by tpyo:X956_03735.
- Dihydrothymine + NAD <=> NADH + H+ + Thymine in the cytosol. 5,6-Dihydrothymine:NAD+ oxidoreductase (EC 1.3.1.1), encoded by deq:XM25_18050.
- H2O + H+ + Deoxycytidine <=> NH3 + Deoxyuridine in the cytosol. Deoxycytidine aminohydrolase (EC 3.5.4.14, 3.5.4.5), encoded by blut:EW640_06790.
- ATP + Deoxyuridine <=> ADP + H+ + dUMP in the cytosol. ATP:deoxyuridine 5'-phosphotransferase (EC 2.7.1.21), encoded by psey:GU243_16420.
- 5-10-Methylenetetrahydrofolate + dUMP => dTMP + Dihydrofolate in the cytosol. 5,10-Methylenetetrahydrofolate:dUMP C-methyltransferase (EC 2.1.1.45), encoded by oek:FFI11_019210.
- dTMP + H2O => Thymidine + Phosphate in the cytosol. 5'-nucleotidase (dTMP) (EC 3.1.3.35, 3.1.3.5), encoded by arca:HC352_06035 or kpl:KPaMU14_01875 or bih:BIP78_1623.
- Thymidine + ATP <=> dTMP + ADP + H+ in the cytosol. ATP:thymidine 5'-phosphotransferase (EC 2.7.1.21), encoded by psey:GU243_16420.
- dCTP + H2O + H+ <=> NH3 + dUTP in the cytosol. Dctp Deaminase (EC 3.5.4.13), encoded by mcu:HMPREF0573_10559.
- NADPH + H+ + trdox <=> NADP + trdrd in the cytosol. Thioredoxin Reductase (Nadph) (EC 1.6.4.5, 1.8.1.9), encoded by plp:Ple7327_1903 or rop:ROP_71870 or psim:KR76_26690 or gez:FE251_15300.
- ATP + dCDP <=> ADP + dCTP in the cytosol. Dcdp Phosphotransferase (EC 2.7.4.6), encoded by soo:FBF35_06165.
- ATP + CDP <=> ADP + CTP in the cytosol. ATP:CDP phosphotransferase (EC 2.7.4.6), encoded by soo:FBF35_06165.
- H2O + CTP + H+ <=> NH3 + UTP in the cytosol. CTP aminohydrolase (EC 3.5.4.13), encoded by mcu:HMPREF0573_10559.
- UTP + Cytidine <=> UDP + CMP + H+ in the cytosol. UTP:cytidine 5'-phosphotransferase (EC 2.7.1.48), encoded by blut:EW640_01235 or brr:C1N80_08300.
- ATP + UDP <=> ADP + UTP in the cytosol. ATP:UDP phosphotransferase (EC 2.7.4.6), encoded by soo:FBF35_06165.
- Hydracrylic acid + NADP <=> 3-Oxopropanoate + NADPH + H+ in the cytosol. 3-Hydroxypropionate:Nadp+ Oxidoreductase (EC 1.1.1.-, 1.1.1.298), encoded by ttu:TERTU_2722.
- H2CO3 + H2O + 2 ATP + L-Glutamine => Carbamoylphosphate + 2 ADP + Phosphate + L-Glutamate + 2 H+ in the cytosol. CARBPSYN-RXN (EC 6.3.5.5), encoded by haxi:HAALTHF_04080n or fsl:EJO69_02340 or avc:NCTC10951_00753.
- L-Aspartate + Carbamoylphosphate => N-Carbamoyl-L-aspartate + Phosphate + H+ in the cytosol. ASPCARBTRANS-RXN (EC 2.1.3.2), encoded by lxl:KDY119_01857.
- H+ + N-Carbamoyl-L-aspartate <=> S-Dihydroorotate + H2O in the cytosol. Dihydroorotase (EC 3.5.2.3), encoded by soo:FBF35_05240.
- Chinone + S-Dihydroorotate <=> Quinol + Orotate in the cytosol. (S)-dihydroorotate:quinone oxidoreductase (EC 1.3.5.2), encoded by soo:FBF35_04530.
- PPi + H+ + Orotidylic acid <=> Orotate + PRPP in the cytosol. OPRT (EC 2.4.2.10), encoded by sphk:SKP52_09850 or acto:C3V41_11255.
- Orotidylic acid + H+ => CO2 + UMP in the cytosol. ODCase (EC 4.1.1.23), encoded by ido:I598_0593.
- H2O + dCMP => Deoxycytidine + Phosphate in the cytosol. 5'-Nucleotidase (Dcmp) (EC 3.1.3.-, 3.1.3.5), encoded by arca:HC352_06035 or kpl:KPaMU14_01875 or bih:BIP78_1623.
- H2O + CMP => Cytidine + Phosphate in the cytosol. Cytidine-5'-Monophosphate Phosphohydrolase (EC 3.1.3.5, 3.1.3.91), encoded by arca:HC352_06035 or kpl:KPaMU14_01875 or bih:BIP78_1623.
- ATP + Cytidine <=> ADP + CMP + H+ in the cytosol. ATP:cytidine 5'-phosphotransferase (EC 2.7.1.-, 2.7.1.213, 2.7.1.48), encoded by blut:EW640_01235 or brr:C1N80_08300.
- GTP + Cytidine <=> GDP + CMP + H+ in the cytosol. GTP:cytidine 5'-phosphotransferase (EC 2.7.1.-, 2.7.1.48), encoded by blut:EW640_01235 or brr:C1N80_08300.
- 2'-Deoxy-5-hydroxymethylcytidine-5'-diphosphate + ATP <=> 2'-Deoxy-5-hydroxymethylcytidine-5'-triphosphate + ADP in the cytosol. Atp:2'-Deoxy-5-Hydroxymethylcytidine-5'-Diphosphate Phosphotransferase (EC 2.7.4.6), encoded by soo:FBF35_06165.

Subsystem: Pyrimidine metabolism